Reactions with no subsystem in an organism or community that the file does not name (part 16 of 79)
Subsystem of Universal-model-MNXref-balanced (pwendering/COMMIT), a genome-scale metabolic model of an organism or community that the file does not name. It holds 21233 reactions.

- CoA + 3,5-dioxo-12(R)-hydroxy-eicosa-8E,10E,14Z-trienoyl-CoA <-> 3-oxo-10(R)-hydroxy-octadeca-6E,8E,12Z-trienoyl-CoA + acetyl-CoA in the cytosol. MNXR103875_c, no gene assigned.
- 3-oxo-10(R)-hydroxy-octadeca-6E,8E,12Z-trienoyl-CoA + H2O <-> H(+) + CoA + 3-oxo-10(R)-hydroxy-octadeca-6E,8E,12Z-trienoate in the cytosol. MNXR103878_c, no gene assigned.
- CoA + 3,5-dioxo-12(S)-hydroxy-eicosa-8E,10E,14Z-trienoyl-CoA <-> 3-oxo-10(S)-hydroxy-octadeca-6E,8E,12Z-trienoyl-CoA + acetyl-CoA in the cytosol. MNXR103881_c, no gene assigned.
- 3-oxo-10(S)-hydroxy-octadeca-6E,8E,12Z-trienoyl-CoA + H2O <-> H(+) + CoA + 3-oxo-10(S)-hydroxy-octadeca-6E,8E,12Z-trienoate in the cytosol. MNXR103882_c, no gene assigned.
- CoA + 18,20-dioxo-20-CoA-leukotriene B4 <-> acetyl-CoA + 18-CoA-18-oxo-dinorleukotriene B4 in the cytosol. MNXR103962_c, no gene assigned.
- CoA + CoA-20-COOH-18-oxo-LTE4 <-> acetyl-CoA + CoA-omega-COOH-dinor-LTE4 in the cytosol. MNXR103977_c, no gene assigned.
- S-[2-carboxy-1-(1 H-imidazol-4-yl)ethyl]-L-cysteine + acetyl-CoA <-> H(+) + CoA + N-acetyl-S-[2-carboxy-1-(1 H-imidazol-4-yl)ethyl]-L-cysteine in the cytosol. MNXR103988_c, no gene assigned.
- spermidine + acetyl-CoA <-> H(+) + CoA + N(1)-acetylspermidine in the cytosol. MNXR104491_c, no gene assigned.
- putrescine + H2O2 + 3-acetamidopropanal <-> H2O + O2 + N(1)-acetylspermidine in the cytosol. MNXR103519_c, no gene assigned.
- H2O2 + N(1)-acetylspermidine + 3-acetamidopropanal <-> H2O + O2 + N(1),N(12)-diacetylspermine in the cytosol. MNXR103520_c, no gene assigned.
- 2 H(+) + 2 CoA + N(1),N(12)-diacetylspermine <-> 2 acetyl-CoA + spermine in the cytosol. MNXR136136_c, no gene assigned.
- 2 H(+) + 2 CoA + N1 N12 Diacetylspermine <-> 2 acetyl-CoA + spermine in the cytosol. MNXR104493_c, no gene assigned.
- acetyl-CoA + succinate <-> acetate + succinyl-CoA in the cytosol. MNXR104636_c, no gene assigned.
- acetate + L-methionine <-> H2O + N(alpha)-acetyl-L-methionine in the cytosol. MNXR103709_c, no gene assigned.
- an N-terminal-Nalpha-acetyl-L-methionyl-L-asparaginyl-[protein] + H2O <-> H(+) + an N-terminal asparaginyl-[protein] + N(alpha)-acetyl-L-methionine in the cytosol. MNXR121243_c, no gene assigned.
- an N-terminal L-glutaminyl-[protein] + N(alpha)-acetyl-L-methionine <-> an N-terminal Nalpha-acetyl-L-methionyl-L-glutaminyl-[protein] + H2O in the cytosol. MNXR121244_c, no gene assigned.
- an N-terminal-L-methionyl-L-glutaminyl-[protein] + acetyl-CoA <-> H(+) + CoA + an N-terminal Nalpha-acetyl-L-methionyl-L-glutaminyl-[protein] in the cytosol. MNXR121203_c, no gene assigned.
- N-acetyl-D-methionine <-> N(alpha)-acetyl-L-methionine in the cytosol. MNXR132148_c, no gene assigned.
- H(+) + Crtsl + O2 + 2 NADPH <-> 2 H2O + 11beta-hydroxyandrost-4-ene-3,17-dione + acetate + 2 NADP(+) in the cytosol. MNXR103723_c, no gene assigned.
- H(+) + Crtsl + NADPH <-> H2O + 11beta-hydroxyandrost-4-ene-3,17-dione + NADP(+) + acetaldehyde in the cytosol. MNXR103724_c, no gene assigned.
- H(+) + Adrenosterone + NADPH <-> 11beta-hydroxyandrost-4-ene-3,17-dione + NADP(+) in the cytosol. MNXR109097_c, no gene assigned.
- H(+) + NADH + 11beta-hydroxyandrost-4-ene-3,17-dione <-> 11beta,17beta-Dihydroxy-4-androsten-3-one + NAD(+) in the cytosol. MNXR112435_c, no gene assigned.
- H(+) + 11beta-hydroxyandrost-4-ene-3,17-dione + NADPH <-> NADP(+) + 11beta,17beta-Dihydroxy-4-androsten-3-one in the cytosol. MNXR112467_c, no gene assigned.
- H2O + NADP(+) <-> NAD(+) + phosphate in the cytosol. MNXR101798_c, no gene assigned.
- L-histidinol + H2O + 2 NAD(+) <-> 3 H(+) + 2 NADH + L-histidine in the cytosol. MNXR100587_c, no gene assigned.
- CO2 + histamine <-> H(+) + L-histidine in the cytosol. MNXR100581_c, no gene assigned.
- L-histidine <-> NH4(+) + trans-urocanate in the cytosol. MNXR100639_c, no gene assigned.
- acrylate + NH4(+) <-> H2O + acrylamide in the cytosol. MNXR95816_c, no gene assigned.
- H2O + acrylonitrile <-> acrylamide in the cytosol. MNXR109528_c, no gene assigned.
- NH4(+) + imidazole-4-acetaldehyde + H2O2 <-> H2O + O2 + histamine in the cytosol. MNXR95850_c, no gene assigned.
- H(+) + CoA + N-acetylhistamine <-> acetyl-CoA + histamine in the cytosol. MNXR107334_c, no gene assigned.
- dTDP-4-amino-4,6-dideoxy-D-galactose + acetyl-CoA <-> H(+) + CoA + dTDP-4-acetamido-4,6-dideoxy-D-galactose in the cytosol. MNXR104757_c, no gene assigned.
- H(+) + dTDP + Undecaprenyl-diphospho N-acetylglucosamine-N-acetylmannosaminuronate-N-acetamido-4,6-dideoxy-D-galactose <-> beta-D-ManNAcA-(1->4)-alpha-D-GlcNAc-1-diphospho-di-trans,octa-cis-undecaprenol + dTDP-4-acetamido-4,6-dideoxy-D-galactose in the cytosol. MNXR95151_c, no gene assigned.
- N-acetyl-alpha-D-glucosaminyl-1-diphospho-di-trans,octa-cis-undecaprenol + UDP-N-acetyl-alpha-D-mannosaminouronate <-> H(+) + UDP + beta-D-ManNAcA-(1->4)-alpha-D-GlcNAc-1-diphospho-di-trans,octa-cis-undecaprenol in the cytosol. MNXR95274_c, no gene assigned.
- H(+) + dTDP + alpha-D-FucNAc4-(1->4)-beta-D-ManNAcA-(1->4)-D-GlcNAc-undecaprenyl diphosphate <-> beta-D-ManNAcA-(1->4)-alpha-D-GlcNAc-1-diphospho-di-trans,octa-cis-undecaprenol + dTDP-4-acetamido-4,6-dideoxy-D-galactose in the cytosol. MNXR113659_c, no gene assigned.
- dTDP-4-amino-4,6-dideoxy-D-glucose + acetyl-CoA <-> H(+) + CoA + dTDP-4-acetamido-4,6-dideoxy-D-galactose in the cytosol. MNXR135999_c, no gene assigned.
- CoA + 3-Ocopentanoyl-CoA <-> acetyl-CoA + propanoyl-CoA in the cytosol. MNXR105195_c, no gene assigned.
- CoA + 5'-acetylphosphoadenosine <-> H(+) + AMP + acetyl-CoA in the cytosol. MNXR105304_c, no gene assigned.
- CoA + pyruvate + NADP(+) <-> CO2 + acetyl-CoA + NADPH in the cytosol. MNXR106432_c, no gene assigned.
- CO2 + acetyl-CoA + H2O2 <-> H(+) + CoA + pyruvate + O2 in the cytosol. MNXR106433_c, no gene assigned.
- H(+) + pyruvate + NADPH + L-arginine <-> H2O + D-octopine + NADP(+) in the cytosol. MNXR102152_c, no gene assigned.
- H(+) + NADH + pyruvate + L-arginine <-> H2O + D-octopine + NAD(+) in the cytosol. MNXR106584_c, no gene assigned.
- H(+) + NADH + 2-oxaloglutaric acid <-> NAD(+) + (1R,2S)-homoisocitrate in the cytosol. MNXR100637_c, no gene assigned.
- (S)-3-hydroxy-2-methylpropanoate + NAD(+) <-> H(+) + NADH + (S)-methylmalonate semialdehyde in the cytosol. MNXR100663_c, no gene assigned.
- NADH + CO2 + propanoyl-CoA <-> CoA + NAD(+) + (S)-methylmalonate semialdehyde in the cytosol. MNXR101666_c, no gene assigned.
- H(+) + NADH + 2-succinylbenzoyl-CoA <-> NAD(+) + (Hydroxymethylphenyl)succinyl-CoA in the cytosol. MNXR100668_c, no gene assigned.
- 2 H(+) + NADH + 2-hydroxy-5-methyl-cis,cis-muconic acid <-> H2O + 2-hydroxy-5-methyl-cis,cis-muconic semialdehyde + NAD(+) in the cytosol. MNXR100670_c, no gene assigned.
- H(+) + 2-Hydroxy-cis-hex-2,4-dienoate + formate <-> H2O + 2-hydroxy-5-methyl-cis,cis-muconic semialdehyde in the cytosol. MNXR138520_c, no gene assigned.
- H(+) + trans-2-oxohex-4-enoate + formate <-> H2O + 2-hydroxy-5-methyl-cis,cis-muconic semialdehyde in the cytosol. MNXR139353_c, no gene assigned.
- (3R,5S)-1-pyrroline-3-hydroxy-5-carboxylate + 2 H2O + NAD(+) <-> H(+) + NADH + 4-hydroxy-L-glutamate(1-) in the cytosol. MNXR100683_c, no gene assigned.
- 2-oxoglutarate + 4-hydroxy-L-glutamate(1-) <-> 4-hydroxy-2-oxoglutarate + L-glutamate in the cytosol. MNXR108060_c, no gene assigned.
- 4-hydroxy-L-glutamate(1-) + oxaloacetate <-> 4-hydroxy-2-oxoglutarate + D-aspartate in the cytosol. MNXR134505_c, no gene assigned.
- oxaloacetate + erythro-4-hydroxy-L-glutamate <-> D-4-hydroxy-2-oxoglutarate + D-aspartate in the cytosol. MNXR109293_c, no gene assigned.
- pyruvate + glyoxylate <-> D-4-hydroxy-2-oxoglutarate in the cytosol. MNXR106545_c, no gene assigned.
- 2-oxoglutarate + erythro-4-hydroxy-L-glutamate <-> L-glutamate + D-4-hydroxy-2-oxoglutarate in the cytosol. MNXR109292_c, no gene assigned.
- H2O + 7thf <-> 6thf + L-glutamate in the cytosol. MNXR100125_c, no gene assigned.
- putrescine + ATP + L-glutamate <-> H(+) + gamma-glutamylputrescine + ADP + phosphate in the cytosol. MNXR100132_c, no gene assigned.
- gamma-glutamyl-gamma-aminobutyraldehyde + NH4(+) + H2O2 <-> H2O + O2 + gamma-glutamylputrescine in the cytosol. MNXR100131_c, no gene assigned.
- LeuktrE4 + L-glutamate <-> H2O + LeuktrF4 in the cytosol. MNXR100135_c, no gene assigned.
- L-gamma-glutamyl phosphate(2-) + ADP <-> ATP + L-glutamate in the cytosol. MNXR100277_c, no gene assigned.
- 5-[(5-phospho-1-deoxy-D-ribulos-1-ylimino)methylamino]-1-(5-phospho-beta-D-ribosyl)imidazole-4-carboxamide + L-glutamine <-> H(+) + D-erythro-1-(imidazol-4-yl)glycerol 3-phosphate + 5-amino-1-(5-phospho-D-ribosyl)imidazole-4-carboxamide + L-glutamate in the cytosol. MNXR100811_c, no gene assigned.
- D-erythro-1-(imidazol-4-yl)glycerol 3-phosphate <-> 3-(imidazol-4-yl)-2-oxopropyl phosphate + H2O in the cytosol. MNXR100813_c, no gene assigned.
- 5-[(5-phospho-1-deoxy-D-ribulos-1-ylimino)methylamino]-1-(5-phospho-beta-D-ribosyl)imidazole-4-carboxamide + NH4(+) <-> H(+) + D-erythro-1-(imidazol-4-yl)glycerol 3-phosphate + H2O + 5-amino-1-(5-phospho-D-ribosyl)imidazole-4-carboxamide in the cytosol. MNXR121248_c, no gene assigned.
- 5-[(5-phospho-1-deoxy-D-ribulos-1-ylamino)methylideneamino]-1-(5-phospho-D-ribosyl)imidazole-4-carboxamide + L-glutamine <-> 5 H(+) + D-erythro-1-(imidazol-4-yl)glycerol 3-phosphate + 5-amino-1-(5-phospho-D-ribosyl)imidazole-4-carboxamide + L-glutamate in the cytosol. MNXR137267_c, no gene assigned.
- 5-amino-1-(5-phospho-D-ribosyl)imidazole-4-carboxamide + fumarate <-> (2S)-2-[5-amino-1-(5-phospho-beta-D-ribosyl)imidazole-4-carboxamido]succinate in the cytosol. MNXR108966_c, no gene assigned.
- formamide + L-glutamate <-> MNXM148372 + H2O in the cytosol. MNXR101943_c, no gene assigned.
- MNXM148372 <-> H2O + 4-imidazolone-5-propanoate in the cytosol. MNXR95027_c, no gene assigned.
- H2O + 4-imidazolone-5-propanoate <-> N-formimidoyl-L-glutamate in the cytosol. MNXR100896_c, no gene assigned.
- H(+) + L-glutamate + 5-formimidoyltetrahydrofolate <-> N-formimidoyl-L-glutamate + MNXM725867 in the cytosol. MNXR144513_c, no gene assigned.
- CO2 + NADPH + MNXM725867 <-> H2O + (6S)-10-formyltetrahydrofolate + NADP(+) in the cytosol. MNXR144501_c, no gene assigned.
- H(+) + (6S)-10-formyltetrahydrofolate <-> H2O + 5,10-methenyltetrahydrofolate in the cytosol. MNXR101748_c, no gene assigned.
- 5-formyltetrahydrofolate + ATP <-> 5,10-methenyltetrahydrofolate + ADP + phosphate in the cytosol. MNXR99668_c, no gene assigned.
- NADH + 5,10-methenyltetrahydrofolate <-> (6R)-5,10-methylenetetrahydrofolate + NAD(+) in the cytosol. MNXR101750_c, no gene assigned.
- (6R)-5,10-methylenetetrahydrofolate + H2O + 3-methyl-2-oxobutanoate <-> (6S)-5,6,7,8-tetrahydrofolate + 2-dehydropantoate in the cytosol. MNXR101702_c, no gene assigned.
- 2 H(+) + 2 NADH + folate <-> (6S)-5,6,7,8-tetrahydrofolate + 2 NAD(+) in the cytosol. MNXR104809_c, no gene assigned.
- 2 H(+) + 2 NADPH + folate <-> 2 NADP(+) + (6S)-5,6,7,8-tetrahydrofolate in the cytosol. MNXR104810_c, no gene assigned.
- H(+) + NADP(+) + ADP <-> ATP + NAD(+) in the cytosol. MNXR101882_c, no gene assigned.
- 2 H(+) + NADH + (3R,5S)-1-pyrroline-3-hydroxy-5-carboxylate <-> NAD(+) + trans-4-hydroxy-L-proline in the cytosol. MNXR100698_c, no gene assigned.
- (3R,5S)-1-pyrroline-3-hydroxy-5-carboxylate + FADH2 <-> FAD + trans-4-hydroxy-L-proline in the cytosol. MNXR108080_c, no gene assigned.
- cis-4-hydroxy-D-proline <-> trans-4-hydroxy-L-proline in the cytosol. MNXR108081_c, no gene assigned.
- 2 H(+) + 2 (3R,5S)-1-pyrroline-3-hydroxy-5-carboxylate + 2 H2O <-> O2 + 2 trans-4-hydroxy-L-proline in the cytosol. MNXR115973_c, no gene assigned.
- CPD-17741 + ATP + trans-4-hydroxy-L-proline <-> H(+) + lineolate-L-ornithine-L-threonine-trans-hydroxy-L-prolyl-[acp] + ADP + phosphate in the cytosol. MNXR120140_c, no gene assigned.
- 3-hydroxy-L-homotyrosine + lineolate-L-ornithine-L-threonine-trans-hydroxy-L-prolyl-[acp] + ATP <-> H(+) + lineolate-L-ornithine-L-threonine-trans-hydroxy-L-proline-3-hydroxy-L-homotyrosyl-[acp] + ADP + phosphate in the cytosol. MNXR120141_c, no gene assigned.
- L-threonine + lineolate-L-ornithine-L-threonine-trans-hydroxy-L-proline-3-hydroxy-L-homotyrosyl-[acp] + ATP <-> H(+) + CPD-17746 + ADP + phosphate in the cytosol. MNXR120142_c, no gene assigned.
- 4-methyl-3-hydroxy-proline + CPD-17746 + ATP <-> H(+) + lineolate-L-ornithine-L-threonine-trans-hydroxy-L-proline-3-hydroxy-L-homotyrosine-L-threonine-4-methyl-3-hydroxy-prolyl-[acp] + ADP + phosphate in the cytosol. MNXR120143_c, no gene assigned.
- H(+) + (3R,5S)-1-pyrroline-3-hydroxy-5-carboxylate + AH2 <-> A + trans-4-hydroxy-L-proline in the cytosol. MNXR135225_c, no gene assigned.
- 2 AH2 + 4-hydroxybenzaldehyde <-> H2O + 2 A + 4-methylphenol in the cytosol. MNXR125812_c, no gene assigned.
- AH2 + nitrous oxide <-> H2O + A + N2 in the cytosol. MNXR125826_c, no gene assigned.
- 4 AH2 + lycopene <-> 4 A + 15-cis-phytoene in the cytosol. MNXR125832_c, no gene assigned.
- AH2 + (R)-2-hydroperoxy-(9Z,12Z,15Z)-octadecatrienoate <-> H2O + (R)-2-hydroxy-(9Z,12Z,15Z)-octadecatrienoate + A in the cytosol. MNXR125838_c, no gene assigned.
- AH2 + O2 + neurosporene <-> 2 H2O + A + lycopene in the cytosol. MNXR125839_c, no gene assigned.
- AH2 + (24R,25R)-3alpha,7alpha,12alpha,24-tetrahydroxy-5beta-cholestan-26-oyl-CoA <-> H2O + A + (25R)-3alpha,7alpha,12alpha-trihydroxy-5beta-cholestan-26-oyl-CoA in the cytosol. MNXR125842_c, no gene assigned.
- (S)-mandelate + A <-> AH2 + phenylglyoxylate in the cytosol. MNXR125844_c, no gene assigned.
- AH2 + 2-aminophenoxazin-3-one <-> 2 6-iminocyclohexa-2,4-dienone + A in the cytosol. MNXR125847_c, no gene assigned.
- 2 2-aminophenol + O2 <-> 2 H2O + 2 6-iminocyclohexa-2,4-dienone in the cytosol. MNXR112261_c, no gene assigned.
- 4 2-aminophenol + 2 O2 <-> 4 H2O + 4 6-iminocyclohexa-2,4-dienone in the cytosol. MNXR117931_c, no gene assigned.
- 4 6-iminocyclohexa-2,4-dienone + O2 <-> 2 H2O + 2 2-aminophenoxazin-3-one in the cytosol. MNXR117932_c, no gene assigned.
- 4 2-aminophenol + 3 O2 <-> 6 H2O + 2 2-aminophenoxazin-3-one in the cytosol. MNXR106375_c, no gene assigned.
- CO2 + 2 AH2 + hydrogen cyanide <-> glycine + 2 A in the cytosol. MNXR125849_c, no gene assigned.
- glycine + 3-hydroxypyruvate <-> L-serine + glyoxylate in the cytosol. MNXR104361_c, no gene assigned.
- H(+) + CMP + 1,2-distearoyl-sn-glycero-3-phosphoserine <-> 1,2-dioctadecanoyl-sn-glycero-3-cytidine 5'-diphosphate + L-serine in the cytosol. MNXR103271_c, no gene assigned.
- H(+) + CMP + phosphatidylglycerophosphate (dioctadecanoyl, n-C18:0) <-> 1,2-dioctadecanoyl-sn-glycero-3-cytidine 5'-diphosphate + sn-glycerol 3-phosphate in the cytosol. MNXR102595_c, no gene assigned.
- ubiquinol-8 + dihydroxyacetone phosphate <-> ubiquinone-8 + sn-glycerol 3-phosphate in the cytosol. MNXR99880_c, no gene assigned.
- H2O2 + dihydroxyacetone phosphate <-> O2 + sn-glycerol 3-phosphate in the cytosol. MNXR99890_c, no gene assigned.
- H(+) + sn-glycerol 3-phosphate + choline <-> H2O + sn-glycerol 3-phosphocholine in the cytosol. MNXR100410_c, no gene assigned.
- H(+) + phosphocholine + glycerol <-> H2O + sn-glycerol 3-phosphocholine in the cytosol. MNXR107601_c, no gene assigned.
- H(+) + sn-glycerol 3-phosphocholine + a fatty acid <-> H2O + 2-acyl-sn-glycero-3-phosphocholine in the cytosol. MNXR107702_c, no gene assigned.
- a 1-acyl-sn-glycero-3-phosphocholine <-> 2-acyl-sn-glycero-3-phosphocholine in the cytosol. MNXR108102_c, no gene assigned.
- Palmitoylphosphatidylcholine + 11-cis-retinol <-> 11-cis-retinyl palmitate + 2-acyl-sn-glycero-3-phosphocholine in the cytosol. MNXR111934_c, no gene assigned.
- H(+) + hexadecanoate + 11-cis-retinol <-> H2O + 11-cis-retinyl palmitate in the cytosol. MNXR107911_c, no gene assigned.
- CoA + 11-cis-retinyl palmitate <-> 11-cis-retinol + hexadecanoyl-CoA in the cytosol. MNXR111926_c, no gene assigned.
- all-trans-retinol <-> 11-cis-retinol in the cytosol. MNXR107470_c, no gene assigned.
- H(+) + NADH + 11-cis-retinal <-> NAD(+) + 11-cis-retinol in the cytosol. MNXR107910_c, no gene assigned.
- H(+) + 11-cis-retinal + NADPH <-> NADP(+) + 11-cis-retinol in the cytosol. MNXR111925_c, no gene assigned.
- H(+) + GDP + NADP(+) <-> GTP + NAD(+) in the cytosol. MNXR101883_c, no gene assigned.
- Glyc S + NAD(+) <-> H(+) + NADH + 3-hydroxypyruvate in the cytosol. MNXR100701_c, no gene assigned.
- pyruvate + L-serine <-> L-alanine + 3-hydroxypyruvate in the cytosol. MNXR104504_c, no gene assigned.
- H(+) + p-hydroxybenzyl alcohol + diphosphate + CO2 + AMP + H2O + L-alanine + 4-methyl-5-(2-phosphonooxyethyl)-thiazole <-> ATP + L-cysteine + 1-deoxy-D-xylulose 5-phosphate + L-tyrosine in the cytosol. MNXR104858_c, no gene assigned.
- H(+) + succinate + L-cystathionine <-> L-cysteine + O-succinyl-L-homoserine in the cytosol. MNXR104380_c, no gene assigned.
- H2O + 2-sulfomethyl-L-thioproline <-> sulfoacetaldehyde + L-cysteine in the cytosol. MNXR104455_c, no gene assigned.
- CO2 + sulfoacetaldehyde <-> H(+) + 3-sulfopyruvate in the cytosol. MNXR104480_c, no gene assigned.
- H(+) + 3-sulfopyruvate + NADPH <-> NADP(+) + (S)-3-sulfolactate in the cytosol. MNXR104443_c, no gene assigned.
- H(+) + dGDP + NADP(+) <-> dGTP + NAD(+) in the cytosol. MNXR101885_c, no gene assigned.
- H(+) + dGDP + phosphate <-> H2O + dGTP in the cytosol. MNXR102044_c, no gene assigned.
- H(+) + diphosphate + dGMP <-> H2O + dGTP in the cytosol. MNXR102049_c, no gene assigned.
- H(+) + dUMP + dGDP <-> dGTP + 2'-deoxyuridine in the cytosol. MNXR103518_c, no gene assigned.
- thioredoxin disulfide + H2O + dGTP <-> H(+) + GTP + thioredoxin in the cytosol. MNXR104073_c, no gene assigned.
- thioredoxin disulfide + H2O + dGDP <-> H(+) + GDP + thioredoxin in the cytosol. MNXR104062_c, no gene assigned.
- thioredoxin disulfide + H2O + dCDP <-> H(+) + CDP + thioredoxin in the cytosol. MNXR104064_c, no gene assigned.
- H(+) + CDP + phosphoenolpyruvate <-> pyruvate + CTP in the cytosol. MNXR103373_c, no gene assigned.
- H(+) + oxaloacetate + ADP + phosphate <-> pyruvate + ATP + hydrogencarbonate in the cytosol. MNXR102391_c, no gene assigned.
- pyruvate + phosphate <-> H2O + phosphoenolpyruvate in the cytosol. MNXR102525_c, no gene assigned.
- 2-phospho-D-glycerate <-> H2O + phosphoenolpyruvate in the cytosol. MNXR97932_c, no gene assigned.
- CO2 + GDP + phosphoenolpyruvate <-> oxaloacetate + GTP in the cytosol. MNXR102487_c, no gene assigned.
- CO2 + H2O + phosphoenolpyruvate <-> H(+) + oxaloacetate + phosphate in the cytosol. MNXR103096_c, no gene assigned.
- CO2 + ADP + phosphoenolpyruvate <-> ATP + oxaloacetate in the cytosol. MNXR103099_c, no gene assigned.
- H2O + oxaloacetate <-> (2R,3R)-tartrate in the cytosol. MNXR104718_c, no gene assigned.
- CO2 + D-glycerate <-> H(+) + (2R,3R)-tartrate in the cytosol. MNXR104719_c, no gene assigned.
- H(+) + NADH + 2-hydroxy-3-oxosuccinate <-> NAD(+) + (2R,3R)-tartrate in the cytosol. MNXR104720_c, no gene assigned.
- (2R,3S)-tartrate <-> (2R,3R)-tartrate in the cytosol. MNXR107569_c, no gene assigned.
- 3-Hydroxypentoyl-CoA + NAD(+) <-> H(+) + NADH + 3-Ocopentanoyl-CoA in the cytosol. MNXR100745_c, no gene assigned.
- IMP + H2O + NAD(+) <-> H(+) + NADH + XMP in the cytosol. MNXR100830_c, no gene assigned.
- H2O + XMP <-> xanthosine + phosphate in the cytosol. MNXR102029_c, no gene assigned.
- xanthine + alpha-D-ribose 1-phosphate <-> xanthosine + phosphate in the cytosol. MNXR103349_c, no gene assigned.
- xanthine + D-ribose <-> H2O + xanthosine in the cytosol. MNXR105245_c, no gene assigned.
- S-adenosyl-L-methionine + xanthosine <-> S-adenosyl-L-homocysteine + 7-methylxanthosine in the cytosol. MNXR111500_c, no gene assigned.
- S-adenosyl-L-methionine + 7a-Hydroxy-o-carbamoyl-deacetylcephalosporin C <-> H(+) + S-adenosyl-L-homocysteine + cephamycin C in the cytosol. MNXR109467_c, no gene assigned.
- S-adenosyl-L-methionine + 3',4',5,7-tetrahydroxy-3-methoxyflavone <-> H(+) + S-adenosyl-L-homocysteine + 3',4',5-trihydroxy-3,7-dimethoxyflavone in the cytosol. MNXR109482_c, no gene assigned.
- S-adenosyl-L-methionine + erythromycin C <-> H(+) + S-adenosyl-L-homocysteine + erythromycin A in the cytosol. MNXR109653_c, no gene assigned.
- erythromycin D + S-adenosyl-L-methionine <-> H(+) + S-adenosyl-L-homocysteine + erythromycin B in the cytosol. MNXR109659_c, no gene assigned.
- S-adenosyl-L-methionine + 2-Octaprenyl-3-methyl-5-hydroxy-6-methoxy-1,4-benzoquinone <-> S-adenosyl-L-homocysteine + ubiquinone-8 in the cytosol. MNXR109714_c, no gene assigned.
- S-adenosyl-L-methionine + N-acetyl-O-demethylpuromycin <-> H(+) + S-adenosyl-L-homocysteine + N-acetylpuromycin in the cytosol. MNXR109756_c, no gene assigned.
- S-adenosyl-L-methionine + 2,4,6-trichlorophenol <-> S-adenosyl-L-homocysteine + 2,4,6-trichloroanisole in the cytosol. MNXR109810_c, no gene assigned.
- S-adenosyl-L-methionine + arsenite <-> H(+) + S-adenosyl-L-homocysteine + methylarsonate in the cytosol. MNXR109811_c, no gene assigned.
- S-adenosyl-L-methionine + methylarsonous acid <-> 2 H(+) + S-adenosyl-L-homocysteine + dimethylarsinate in the cytosol. MNXR109812_c, no gene assigned.
- S-adenosyl-L-methionine + 3'-demethylstaurosporinium(1+) <-> H(+) + S-adenosyl-L-homocysteine + staurosporinium in the cytosol. MNXR109813_c, no gene assigned.
- S-adenosyl-L-methionine + jasmonate <-> S-adenosyl-L-homocysteine + methyl (-)-jasmonate in the cytosol. MNXR109815_c, no gene assigned.
- cycloartenol + S-adenosyl-L-methionine <-> H(+) + S-adenosyl-L-homocysteine + (24R)-24-methylcycloart-25-en-3beta-ol in the cytosol. MNXR109816_c, no gene assigned.
- trans-aconitate + S-adenosyl-L-methionine <-> S-adenosyl-L-homocysteine + (E)-2-(methoxycarbonylmethyl)but-2-enedioate in the cytosol. MNXR109819_c, no gene assigned.
- S-adenosyl-L-methionine + cobalt-sirohydrochlorin <-> H(+) + S-adenosyl-L-homocysteine + cobalt(II)-factor III in the cytosol. MNXR109852_c, no gene assigned.
- S-adenosyl-L-methionine + Secologanate <-> S-adenosyl-L-homocysteine + secologanin in the cytosol. MNXR109871_c, no gene assigned.
- S-adenosyl-L-methionine + norajmaline <-> H(+) + S-adenosyl-L-homocysteine + ajmalinium in the cytosol. MNXR109912_c, no gene assigned.
- S-adenosyl-L-methionine + 16-hydroxytabersonine <-> H(+) + S-adenosyl-L-homocysteine + 16-methoxytabersonine in the cytosol. MNXR109915_c, no gene assigned.
- 2 S-adenosyl-L-methionine + dTDP-3-amino-3,4,6-trideoxy-alpha-D-glucose <-> 2 H(+) + dTDP-alpha-D-desosamine + 2 S-adenosyl-L-homocysteine in the cytosol. MNXR110242_c, no gene assigned.
- dTDP-alpha-D-desosamine + 3-O-alpha-L-mycarosylerythronolide B <-> H(+) + dTDP + erythromycin D in the cytosol. MNXR109658_c, no gene assigned.
- N-acetyl-alpha-D-glucosaminyl-1-diphospho-di-trans,octa-cis-undecaprenol + dTDP-beta-L-rhamnose <-> H(+) + dTDP + rhamanosyl-N-acetylglucosamyl-undecaprenyl diphosphate in the cytosol. MNXR102088_c, no gene assigned.
- H(+) + dTDP + phosphoenolpyruvate <-> pyruvate + dTTP in the cytosol. MNXR103761_c, no gene assigned.
- H(+) + diphosphate + AMP + phosphoenolpyruvate <-> pyruvate + ATP + phosphate in the cytosol. MNXR103107_c, no gene assigned.
- 2 H(+) + AMP + phosphoenolpyruvate + phosphate <-> H2O + pyruvate + ATP in the cytosol. MNXR103140_c, no gene assigned.
- H(+) + ADP + phosphoenolpyruvate <-> pyruvate + ATP in the cytosol. MNXR103371_c, no gene assigned.
- H(+) + IDP + phosphoenolpyruvate <-> pyruvate + ITP in the cytosol. MNXR103374_c, no gene assigned.
- CO2 + acetaldehyde <-> H(+) + pyruvate in the cytosol. MNXR103379_c, no gene assigned.
- CO2 + (R)-acetoin <-> H(+) + pyruvate + acetaldehyde in the cytosol. MNXR103380_c, no gene assigned.
- pyruvate + salicylate <-> chorismate in the cytosol. MNXR104265_c, no gene assigned.
- 5-O-(1-carboxyvinyl)-3-phosphoshikimate <-> chorismate + phosphate in the cytosol. MNXR96709_c, no gene assigned.
- 4-amino-4-deoxychorismate(1-) + H2O <-> NH4(+) + chorismate in the cytosol. MNXR102311_c, no gene assigned.
- NH4(+) + 5-aminopentanoate <-> H2O + 5-ammoniopentanamide in the cytosol. MNXR95868_c, no gene assigned.
- CO2 + NH4(+) + ureidoglycine <-> 2 H(+) + H2O + allantoate in the cytosol. MNXR96116_c, no gene assigned.
- CO2 + NH4(+) + (S)-2-ureidoglycine <-> 2 H(+) + H2O + allantoate in the cytosol. MNXR107497_c, no gene assigned.
- H(+) + allantoate <-> H2O + (S)-allantoin in the cytosol. MNXR107498_c, no gene assigned.
- (R)-(-)-allantoin <-> (S)-allantoin in the cytosol. MNXR108531_c, no gene assigned.
- 5-hydroxyisourate + H2O <-> CO2 + (S)-allantoin in the cytosol. MNXR110013_c, no gene assigned.
- CO2 + H2O2 + (S)-allantoin <-> 2 H2O + O2 + urate in the cytosol. MNXR123273_c, no gene assigned.
- 2 H(+) + 2 NADH + urate <-> H2O + 2 NAD(+) + 6,8-dihydroxypurine in the cytosol. MNXR122465_c, no gene assigned.
- H2O + hypoxanthine <-> 6,8-dihydroxypurine in the cytosol. MNXR122464_c, no gene assigned.
- H2O + 8-hydroxypurine <-> 6,8-dihydroxypurine in the cytosol. MNXR140853_c, no gene assigned.
- H(+) + NADH + (2E)-4-hydroxy-3-methylbut-2-enyl diphosphate <-> H2O + NAD(+) + isopentenyl diphosphate in the cytosol. MNXR100874_c, no gene assigned.
- all-trans-hexaprenyl diphosphate + diphosphate <-> (2E,6E,10E,14E)-geranylfarnesyl diphosphate + isopentenyl diphosphate in the cytosol. MNXR103150_c, no gene assigned.
- diphosphate + ophiobolin F <-> H2O + (2E,6E,10E,14E)-geranylfarnesyl diphosphate in the cytosol. MNXR114078_c, no gene assigned.
- 4 diphosphate + (2E,6E,10E,14E)-geranylfarnesyl diphosphate <-> 3 dimethylallyl diphosphate + 2 isopentenyl diphosphate in the cytosol. MNXR120647_c, no gene assigned.
- diphosphate + 5,10-dihydro-9-dimethylallylphenazine 1-carboxylate <-> dimethylallyl diphosphate + 5,10-dihydrophenazine 1-carboxylate in the cytosol. MNXR114273_c, no gene assigned.
- diphosphate + 4-O-dimethylallyl-L-tyrosine <-> dimethylallyl diphosphate + L-tyrosine in the cytosol. MNXR114275_c, no gene assigned.
- diphosphate + prenol <-> dimethylallyl diphosphate + H2O in the cytosol. MNXR116148_c, no gene assigned.
- diphosphate + 3-hydroxy-3-methylbut-1-ene <-> dimethylallyl diphosphate + H2O in the cytosol. MNXR117675_c, no gene assigned.
- diphosphate + fusicoccin J <-> dimethylallyl diphosphate + fusicoccin P in the cytosol. MNXR119485_c, no gene assigned.
- diphosphate + asterriquinone C1 <-> dimethylallyl diphosphate + didemethylasterriquinone D in the cytosol. MNXR119490_c, no gene assigned.
- diphosphate + terrequinone A <-> dimethylallyl diphosphate + ochrindole D in the cytosol. MNXR119496_c, no gene assigned.
- diphosphate + aszonalenin <-> dimethylallyl diphosphate + (R)-benzodiazepinedione in the cytosol. MNXR119536_c, no gene assigned.
- diphosphate + ardeemin <-> dimethylallyl diphosphate + ardeemin FQ in the cytosol. MNXR119597_c, no gene assigned.
- diphosphate + beta-cyclopiazonate <-> dimethylallyl diphosphate + cyclo-acetoacetyl-L-tryptophan in the cytosol. MNXR119642_c, no gene assigned.
- diphosphate + notoamide S <-> dimethylallyl diphosphate + 6-hydroxy-deoxybrevianamide E in the cytosol. MNXR119853_c, no gene assigned.
- diphosphate + roquefortine D <-> dimethylallyl diphosphate + histidyltryptophanyldiketopiperazine in the cytosol. MNXR119871_c, no gene assigned.
- diphosphate + roquefortine C <-> dimethylallyl diphosphate + dehydrohistidyltryptophanyldiketopiperazine in the cytosol. MNXR119872_c, no gene assigned.
- 2'-hydroxygenistein + dimethylallyl diphosphate <-> diphosphate + luteone in the cytosol. MNXR121901_c, no gene assigned.
- diphosphate + wighteone <-> dimethylallyl diphosphate + genistein in the cytosol. MNXR121902_c, no gene assigned.
- (+-)-Dalbergioidin + dimethylallyl diphosphate <-> diphosphate + kievitone in the cytosol. MNXR121915_c, no gene assigned.
- H2O + kievitone <-> kievitone hydrate in the cytosol. MNXR108303_c, no gene assigned.
- 2 H(+) + NADPH + 2,3-dehydrokievitone <-> kievitone + NADP(+) in the cytosol. MNXR121917_c, no gene assigned.
- 3',5'-cyclic adenosine monophosphate-2'-phosphate + beta-nicotinamide D-ribonucleotide <-> NADP(+) in the cytosol. MNXR101889_c, no gene assigned.
- H(+) + Menaquinone6 + NADPH <-> NADP(+) + menaquinol-6 in the cytosol. MNXR101890_c, no gene assigned.
- ubiquinol-8 + NADP(+) <-> H(+) + ubiquinone-8 + NADPH in the cytosol. MNXR101891_c, no gene assigned.
- NADH + NADP(+) <-> NADPH + NAD(+) in the cytosol. MNXR101898_c, no gene assigned.
- H(+) + NADH + (2S)-2-isopropyl-3-oxosuccinate <-> NAD(+) + (2R,3S)-3-isopropylmalate in the cytosol. MNXR100878_c, no gene assigned.
- 2-isopropylmaleate + H2O <-> (2R,3S)-3-isopropylmalate in the cytosol. MNXR100827_c, no gene assigned.
- NADH + CO2 + 4-methyl-2-oxopentanoate <-> NAD(+) + (2R,3S)-3-isopropylmalate in the cytosol. MNXR113436_c, no gene assigned.
- (2R,3S)-3-isopropylmalate <-> (2S)-2-isopropylmalate in the cytosol. MNXR113536_c, no gene assigned.
- 2-isopropylmaleate + H2O <-> (2S)-2-isopropylmalate in the cytosol. MNXR100826_c, no gene assigned.
- NADH + CO2 + 4-methyl-2-oxopentanoate <-> NAD(+) + (2S)-2-isopropylmalate in the cytosol. MNXR137292_c, no gene assigned.
- H(+) + NADH + 2-oxopropanal <-> NAD(+) + (R)-lactaldehyde in the cytosol. MNXR101008_c, no gene assigned.
- H(+) + NADH + (R)-S-lactoylglutathione <-> glutathione + NAD(+) + (R)-lactaldehyde in the cytosol. MNXR101009_c, no gene assigned.
- glutathione disulfide + glutaredoxin (reduced) <-> 2 glutathione + glutaredoxin (oxidized) in the cytosol. MNXR100431_c, no gene assigned.
- spermidine + glutathione <-> glutathionylspermidine + H2O in the cytosol. MNXR100437_c, no gene assigned.
- spermidine + ATP + glutathione <-> H(+) + glutathionylspermidine + ADP + phosphate in the cytosol. MNXR100438_c, no gene assigned.
- glutathionylspermidine + ATP + glutathione <-> H(+) + trypanothione + ADP + phosphate in the cytosol. MNXR108454_c, no gene assigned.
- trypanothione + NADP(+) <-> H(+) + trypanothione disulfide(1+) + NADPH in the cytosol. MNXR108453_c, no gene assigned.
- trypanothione + ROOH <-> ROH + H2O + trypanothione disulfide(1+) in the cytosol. MNXR111910_c, no gene assigned.
- ROH + UDP-alpha-D-glucuronate <-> H(+) + a beta-D-glucuronoside + UDP in the cytosol. MNXR106962_c, no gene assigned.
- a beta-D-glucuronoside + H2O <-> D-glucuronate + an alcohol in the cytosol. MNXR107017_c, no gene assigned.
- Glac + H2O <-> H(+) + D-glucuronate in the cytosol. MNXR105169_c, no gene assigned.
- H(+) + 1-phospho-alpha-D-glucuronate + ADP <-> D-glucuronate + ATP in the cytosol. MNXR107016_c, no gene assigned.
- D-glucuronate + an alcohol <-> H2O + an alpha-D-glucuronoside in the cytosol. MNXR107018_c, no gene assigned.
- D-glucurono-6,3-lactone + H2O <-> H(+) + D-glucuronate in the cytosol. MNXR107019_c, no gene assigned.
- D-glucurono-6,2-lactone + H2O <-> H(+) + D-glucuronate in the cytosol. MNXR107020_c, no gene assigned.
- N2,6-Disulfo-D-glucosamine + D-glucuronate <-> H2O + 3-D-glucuronosyl-N(2),6-disulfonato-beta-D-glucosamine(3-) in the cytosol. MNXR108938_c, no gene assigned.
- 2-N,6-O-disulfonato-D-glucosamine(2-) + D-glucuronate <-> H2O + 3-D-glucuronosyl-N(2),6-disulfonato-beta-D-glucosamine(3-) in the cytosol. MNXR125810_c, no gene assigned.
- luteolin 7-O-[(beta-D-glucosiduronate)-(1->2)-(beta-D-glucosiduronate)] + D-glucuronate <-> H2O + luteolin 7-O-[(beta-D-glucosiduronate)-(1->2)-(beta-D-glucosiduronate)] 4'-O-beta-D-glucosiduronate in the cytosol. MNXR111706_c, no gene assigned.
- H(+) + UDP + luteolin 7-O-[(beta-D-glucosiduronate)-(1->2)-(beta-D-glucosiduronate)] 4'-O-beta-D-glucosiduronate <-> luteolin 7-O-[(beta-D-glucosiduronate)-(1->2)-(beta-D-glucosiduronate)] + UDP-alpha-D-glucuronate in the cytosol. MNXR110573_c, no gene assigned.
- H(+) + UDP + luteolin 7-O-[(beta-D-glucosiduronate)-(1->2)-(beta-D-glucosiduronate)] <-> luteolin 7-O-beta-D-glucosiduronate + UDP-alpha-D-glucuronate in the cytosol. MNXR110572_c, no gene assigned.
- luteolin + UDP-alpha-D-glucuronate <-> H(+) + UDP + luteolin 7-O-beta-D-glucosiduronate in the cytosol. MNXR108276_c, no gene assigned.
- beta-D-glucuronate + luteolin 7-O-beta-D-glucosiduronate <-> H2O + luteolin 7-O-[(beta-D-glucosiduronate)-(1->2)-(beta-D-glucosiduronate)] in the cytosol. MNXR119264_c, no gene assigned.
- 2 a radical of luteolin-7-O-diglucuronide + 2 H2O <-> 2 luteolin 7-O-[(beta-D-glucosiduronate)-(1->2)-(beta-D-glucosiduronate)] + H2O2 in the cytosol. MNXR119262_c, no gene assigned.
- beta-D-glucuronate + luteolin 7-O-[(beta-D-glucosiduronate)-(1->2)-(beta-D-glucosiduronate)] <-> H2O + luteolin 7-O-[(beta-D-glucosiduronate)-(1->2)-(beta-D-glucosiduronate)] 4'-O-beta-D-glucosiduronate in the cytosol. MNXR119263_c, no gene assigned.
- luteolin + beta-D-glucuronate <-> H2O + luteolin 7-O-beta-D-glucosiduronate in the cytosol. MNXR119265_c, no gene assigned.
- Triodthy + UDP-alpha-D-glucuronate <-> H(+) + 3,5,3'-triiodo-L-thyronine-beta-D-glucuronoside + UDP in the cytosol. MNXR103484_c, no gene assigned.
- 3,5,3',5'-tetraiodothyroacetate + UDP-alpha-D-glucuronate <-> H(+) + 3,5,3',5'-tetraiodothyroacetate-beta-D-glucuronoside + UDP in the cytosol. MNXR103486_c, no gene assigned.
- 3,3',5'-triiodothyroacetate + UDP-alpha-D-glucuronate <-> H(+) + 3,3',5'-triiodothyroacetate-beta-D-glucuronoside + UDP in the cytosol. MNXR103487_c, no gene assigned.
- 3,5,3'-triiodothyroacetate + UDP-alpha-D-glucuronate <-> H(+) + 3,5,3'-triiodothyroacetate-beta-D-glucuronoside + UDP in the cytosol. MNXR103489_c, no gene assigned.
- 3',5'-diiodothyroacetate + UDP-alpha-D-glucuronate <-> H(+) + 3',5'-diiodothyroacetate-beta-D-glucuronoside + UDP in the cytosol. MNXR103490_c, no gene assigned.
- all-trans-5,6-Epoxyretinoic acid + UDP-alpha-D-glucuronate <-> Rac-5,6-epoxy-retinoyl-beta-D-glucuronide + UDP in the cytosol. MNXR103625_c, no gene assigned.
- 4-hydroxy-all-trans-retinyl acetate + UDP-alpha-D-glucuronate <-> H(+) + Rac-4-hydroxy-4-O-(beta-D-glucuronide)-all-trans-retinyl acetate + UDP in the cytosol. MNXR103626_c, no gene assigned.
- 9-cis-retinoate + UDP-alpha-D-glucuronate <-> 9-cis-retinoyl-beta-D-glucuronide + UDP in the cytosol. MNXR103627_c, no gene assigned.
- 4-oxo-9-cis-retinoyl-beta-glucuronide + UDP <-> 4-oxo-9-cis-retinoate + UDP-alpha-D-glucuronate in the cytosol. MNXR103628_c, no gene assigned.
- 4-oxo-9-cis-retinoate + 3 H2O + 2 NADP(+) <-> 2 H(+) + 9-cis-retinoate + 2 O2 + 2 NADPH in the cytosol. MNXR103583_c, no gene assigned.
- Retinal cis 9 + H2O + NAD(+) <-> 2 H(+) + NADH + 9-cis-retinoate in the cytosol. MNXR103565_c, no gene assigned.
- 9-cis-retinoate <-> 9,13-cis-retinoate in the cytosol. MNXR103571_c, no gene assigned.
- 9-cis-retinoate <-> all-trans-retinoate in the cytosol. MNXR103714_c, no gene assigned.
- H2O + Oretn <-> O2 + all-trans-retinoate in the cytosol. MNXR102213_c, no gene assigned.
- H(+) + O2 + all-trans-retinoate + NADPH <-> H2O + NADP(+) + Hretn in the cytosol. MNXR103421_c, no gene assigned.
- N N bisformyl dityrosine + NADP(+) <-> H(+) + NADPH + 2 N-formyl-L-tyrosine in the cytosol. MNXR101947_c, no gene assigned.
- H(+) + N-formyl-L-tyrosine + (6S)-5,6,7,8-tetrahydrofolate <-> (6S)-10-formyltetrahydrofolate + L-tyrosine in the cytosol. MNXR104994_c, no gene assigned.
- UDP-4-amino-4-deoxy-beta-L-arabinose + (6S)-10-formyltetrahydrofolate <-> H(+) + UDP-4-deoxy-4-formamido-beta-L-arabinose + (6S)-5,6,7,8-tetrahydrofolate in the cytosol. MNXR105113_c, no gene assigned.
- UDP-4-deoxy-4-formamido-beta-L-arabinose + all-trans-undecaprenyl phosphate <-> UDP + undecaprenyl phosphate-4-amino-4-formyl-L-arabinose in the cytosol. MNXR105133_c, no gene assigned.
- 4-deoxy-4-formamido-alpha-L-arabinopyranosyl di-trans,octa-cis-undecaprenyl phosphate + UDP <-> UDP-4-deoxy-4-formamido-beta-L-arabinose + di-trans,octa-cis-undecaprenyl phosphate in the cytosol. MNXR111256_c, no gene assigned.
- 4-deoxy-4-formamido-alpha-L-arabinopyranosyl di-trans,octa-cis-undecaprenyl phosphate + UDP <-> UDP-4-deoxy-4-formamido-beta-L-arabinose + all-trans-undecaprenyl phosphate in the cytosol. MNXR135618_c, no gene assigned.
- UDP-4-deoxy-4-formamido-beta-L-arabinose + MNXM725867 <-> UDP-4-amino-4-deoxy-beta-L-arabinose + (6S)-10-formyltetrahydrofolate in the cytosol. MNXR144604_c, no gene assigned.
- UDP-beta-L-threo-pentopyranos-4-ulose + L-glutamate <-> UDP-4-amino-4-deoxy-beta-L-arabinose + 2-oxoglutarate in the cytosol. MNXR105074_c, no gene assigned.
- UDP-4-amino-4-deoxy-beta-L-arabinose + 2-oxoglutarate + ATP <-> H(+) + UDP-aravonose + ADP + phosphate in the cytosol. MNXR121595_c, no gene assigned.
- putrescine + 2-oxoglutarate <-> 4-aminobutanal + L-glutamate in the cytosol. MNXR103337_c, no gene assigned.
- 1-pyrroline + H2O <-> 4-aminobutanal in the cytosol. MNXR103470_c, no gene assigned.
- spermidine + H2O + O2 <-> 1 3 Diaminopropane + H2O2 + 4-aminobutanal in the cytosol. MNXR104481_c, no gene assigned.
- 1 3 Diaminopropane + 1-pyrroline <-> N-[(E)-4-ammoniobutylidene]propane-1,3-diaminium in the cytosol. MNXR103563_c, no gene assigned.
- spermidine + NAD(+) <-> H(+) + NADH + N-[(E)-4-ammoniobutylidene]propane-1,3-diaminium in the cytosol. MNXR103562_c, no gene assigned.
- H(+) + [enzyme]-lysine + N-[(E)-4-ammoniobutylidene]propane-1,3-diaminium <-> propane-1,3-diamine + N-(4-Aminobutylidene)-[eIF5A-precursor]-lysine in the cytosol. MNXR111108_c, no gene assigned.
- spermidine + H2O + O2 <-> H2O2 + propane-1,3-diamine + 4-aminobutanal in the cytosol. MNXR107227_c, no gene assigned.
- putrescine + spermidine <-> sym-homospermidine + propane-1,3-diamine in the cytosol. MNXR107229_c, no gene assigned.
- 2 putrescine <-> NH4(+) + sym-homospermidine in the cytosol. MNXR100740_c, no gene assigned.
- NH4(+) + ITP <-> H(+) + H2O + ATP in the cytosol. MNXR96130_c, no gene assigned.
- CO2 + NH4(+) + 3aib D <-> 2 H(+) + 3-ureidoisobutyrate + H2O in the cytosol. MNXR96346_c, no gene assigned.